355277.4.JB197 (O2U/Lepto-Gluc-Metab): Pantothenate and CoA biosynthesis
Organism: an organism or community that the file does not name
14 reactions and 17 genes.
The model file names no subsystems; reactions are grouped by the subsystem or pathway that their identifiers have in BiGG, VMH, KEGG or MetaCyc, so a group may be only a fragment of its pathway.
Identifiers like lbl:LBL_2834 are KEGG genes, often of other species, which seem to stand in for this genome's matching genes.

1. (R)-Pantoate:NADP+ 2-oxidoreductase (rxn37906_c), EC 1.1.1.169
   Pantoate + NADP ⇌ 2-Dehydropantoate + NADPH + H+  (cytosol)
   Genes: lbl:LBL_2834 or sdz:Asd1617_00381

2. 3-CH3-2-OXOBUTANOATE-OH-CH3-XFER-RXN (rxn30578_c), EC 2.1.2.11
   H2O + 3-Methyl-2-oxobutanoate + 5-10-Methylenetetrahydrofolate ⇌ Tetrahydrofolate + 2-Dehydropantoate  (cytosol)
   Genes: lbj:LBJ_0347

3. CoA:apo-[acyl-carrier-protein] pantetheinephosphotransferase (rxn06023_c), EC 2.7.8.-, 2.7.8.7
   apo-ACP + CoA ⇌ Adenosine 3-5-bisphosphate + ACP  (cytosol)
   Genes: nci:NCTC10296_00707 or lbj:LBJ_0900

4. Acetolactate Synthase (rxn33164_c), EC 2.2.1.6
   2 Pyruvate + H+ → ALCTT + CO2  (cytosol)
   Genes: lbj:LBJ_1077 or lbj:LBJ_1076 or rub:GBA63_11955

5. 2,3-Dihydroxy-3-Methylbutanoate:Nadp+ Oxidoreductase (Isomerizing) (rxn33637_c), EC 1.1.1.86
   NADPH + H+ + ALCTT ⇌ 2,3-Dihydroxy-isovalerate + NADP  (cytosol)
   Genes: lbj:LBJ_2914

6. 2,3-Dihydroxy-3-methylbutanoate hydro-lyase (rxn32553_c), EC 4.2.1.9
   2,3-Dihydroxy-isovalerate → H2O + 3-Methyl-2-oxobutanoate  (cytosol)
   Genes: lbj:LBJ_2063

7. ATP:pantothenate 4'-phosphotransferase (rxn02128_c), EC 2.7.1.33, 2.7.1.34
   Pantetheine + ATP ⇌ Phosphopantetheine + ADP + H+  (cytosol)
   Genes: lbj:LBJ_0491

8. Dephospho-CoA nucleotidohydrolase (rxn02176_c), EC 3.6.1.9
   H2O + Dephospho-CoA ⇌ Phosphopantetheine + AMP + 2 H+  (cytosol)
   Genes: bsun:A4G13_10170

9. Pantetheine-Phosphate Adenylyltransferase (rxn32643_c), EC 2.7.7.3
   ATP + Phosphopantetheine → PPi + Dephospho-CoA  (cytosol)
   Genes: lbj:LBJ_2884

10. Dephospho-Coa Kinase (rxn33067_c), EC 2.7.1.24
   Dephospho-CoA + ATP → ADP + CoA + H+  (cytosol)
   Genes: amo:Anamo_1411 or lmay:DPV73_08980

11. ATP:pantothenate 4'-phosphotransferase (rxn12510_c), EC 2.7.1.33
   PAN + ATP ⇌ ADP + H+ + 4-phosphopantothenate  (cytosol)
   Genes: lbj:LBJ_0491

12. (R)-4'-Phosphopantothenate:L-Cysteine Ligase (rxn09177_c), EC 6.3.2.5
   4-phosphopantothenate + CTP + L-Cysteine → (R)-4'-Phosphopantothenoyl-L-cysteine + PPi + CMP + 2 H+  (cytosol)
   Genes: lbj:LBJ_0391

13. N-[(R)-4'-Phosphopantothenoyl]-L-cysteine carboxy-lyase (rxn02341_c), EC 4.1.1.36
   (R)-4'-Phosphopantothenoyl-L-cysteine + H+ → CO2 + Phosphopantetheine  (cytosol)
   Genes: lbj:LBJ_0392

14. ATP:pantothenate 4'-phosphotransferase (rxn03047_c), EC 2.7.1.33
   N-Pantothenoylcysteine + ATP ⇌ ADP + H+ + (R)-4'-Phosphopantothenoyl-L-cysteine  (cytosol)
   Genes: lbj:LBJ_0491